AGORA2 Campylobacter coli 151 9: Peptide metabolism
Organism: Campylobacter coli 151 9
18 reactions and 3 genes.

1. Hydrolysis of L-alanyl-L-aspartate (ALAASP1c), EC 3.4.11.23
   L-alanyl-L-aspartate + Water <=> L-alanine + L-aspartate  (cytosol)
   Genes: CCO8_RS04515 or CCO8_RS07840 or CCO8_RS07900
   MetaNetX MNXR63966

2. Hydrolysis of L-alanyl-L-glutamine (ALAGLN1c), EC 3.4.11.23
   L-alanyl-L-glutamine + Water <=> L-alanine + L-glutamine  (cytosol)
   Genes: CCO8_RS04515 or CCO8_RS07840 or CCO8_RS07900
   MetaNetX MNXR63967

3. Hydrolysis of L-alanyl-L-glutamate (ALAGLU1c), EC 3.4.11.23
   L-alanyl-L-glutamate + Water <=> L-alanine + L-glutamate  (cytosol)
   Genes: CCO8_RS04515 or CCO8_RS07840 or CCO8_RS07900
   MetaNetX MNXR46338

4. Hydrolysis of L-alanylglycine (ALAGLY1c), EC 3.4.11.23
   L-alanylglycine + Water <=> L-alanine + Glycine  (cytosol)
   Genes: CCO8_RS04515 or CCO8_RS07840 or CCO8_RS07900
   MetaNetX MNXR63968

5. Hydrolysis of L-alanyl-L-histidine (ALAHIS1c), EC 3.4.11.23
   L-alanyl-L-histidine + Water <=> L-alanine + L-histidine  (cytosol)
   Genes: CCO8_RS04515 or CCO8_RS07840 or CCO8_RS07900
   MetaNetX MNXR63969

6. Hydrolysis of L-alanyl-L-leucine (ALALEU1c), EC 3.4.11.23
   L-alanyl-L-leucine + Water <=> L-alanine + L-leucine  (cytosol)
   Genes: CCO8_RS04515 or CCO8_RS07840 or CCO8_RS07900
   MetaNetX MNXR14387

7. Hydrolysis of L-alanyl-L-threonine (ALATHR1c), EC 3.4.11.23
   L-alanyl-L-threonine + Water <=> L-alanine + L-threonine  (cytosol)
   Genes: CCO8_RS04515 or CCO8_RS07840 or CCO8_RS07900
   MetaNetX MNXR80879

8. Hydrolysis of L-methionyl-L-alanine (METALA1c), EC 3.4.11.23
   Water + L-methionyl-L-alanine <=> L-alanine + L-methionine  (cytosol)
   Genes: CCO8_RS04515 or CCO8_RS07840 or CCO8_RS07900
   MetaNetX MNXR80876

9. Hydrolysis of Glycyl-L-methionine (GLYMET1c), EC 3.4.11.23
   Glycyl-L-methionine + Water <=> Glycine + L-methionine  (cytosol)
   Genes: CCO8_RS04515 or CCO8_RS07840 or CCO8_RS07900
   MetaNetX MNXR63965

10. Hydrolysis of Glycyl-L-asparagine (GLYASN1c), EC 3.4.11.23
   Glycyl-L-asparagine + Water <=> L-asparagine + Glycine  (cytosol)
   Genes: CCO8_RS04515 or CCO8_RS07840 or CCO8_RS07900
   MetaNetX MNXR63971

11. Hydrolysis of Glycyl-L-aspartate (GLYASP1c), EC 3.4.11.23
   Glycyl-L-aspartate + Water <=> L-aspartate + Glycine  (cytosol)
   Genes: CCO8_RS04515 or CCO8_RS07840 or CCO8_RS07900
   MetaNetX MNXR63975

12. Hydrolysis of Glycyl-L-glutamine (GLYGLN1c), EC 3.4.11.23
   Glycyl-L-glutamine + Water <=> L-glutamine + Glycine  (cytosol)
   Genes: CCO8_RS04515 or CCO8_RS07840 or CCO8_RS07900
   MetaNetX MNXR63972

13. Hydrolysis of Glycyl-L-glutamate (GLYGLU1c), EC 3.4.11.23
   Glycyl-L-glutamate + Water <=> L-glutamate + Glycine  (cytosol)
   Genes: CCO8_RS04515 or CCO8_RS07840 or CCO8_RS07900
   MetaNetX MNXR63973

14. Hydrolysis of Glycylleucine (GLYLEUHYDROc), EC 3.4.11.2
   Glycylleucine + Water <=> Glycine + L-leucine  (cytosol)
   Genes: CCO8_RS04515 or CCO8_RS07840 or CCO8_RS07900
   MetaNetX MNXR100349

15. Hydrolysis of Glycylphenylalanine (GLYPHEHYc), EC 3.4.11.2
   Glycylphenylalanine + Water <=> Glycine + L-phenylalanine  (cytosol)
   Genes: CCO8_RS04515 or CCO8_RS07840 or CCO8_RS07900
   MetaNetX MNXR100357

16. Hydrolysis of Prolylglycine (GLYPROPRO1c), EC 3.4.13.18
   Glycylproline + Water <=> Glycine + L-proline  (cytosol)
   Genes: CCO8_RS04515 or CCO8_RS07840 or CCO8_RS07900
   MetaNetX MNXR100360

17. Hydrolysis of Glycyl-L-tyrosine (GLYTYR1c), EC 3.4.11.23
   Glycyl-L-tyrosine + Water <=> Glycine + L-tyrosine  (cytosol)
   Genes: CCO8_RS04515 or CCO8_RS07840 or CCO8_RS07900
   MetaNetX MNXR29607

18. Gly-Cys aminopeptidase (AMPTASEGC)
   Gly-Cys + Water => L-cysteine + Glycine  (cytosol)
   Genes: CCO8_RS04515 or CCO8_RS07840 or CCO8_RS07900
   MetaNetX MNXR29604